A KEGG organism pathway
Organism: Lacticaseibacillus rhamnosus Lc 705 (Prokaryotes > Bacteria > Bacilli > Lacticaseibacillus)
Derived from the reference map by orthology, which does not show that the pathway is active here.

Reaction sequence 1:
1) beta-D-Glucose 6-phosphate => D-Glucono-1,5-lactone 6-phosphate. beta-D-Glucose 6-phosphate + NADP+ <=> D-Glucono-1,5-lactone 6-phosphate + NADPH + H+ (R02736, EC 1.1.1.363, 1.1.1.49). Catalysed by glucose-6-phosphate 1-dehydrogenase: zwf (LC705_00754). Alternatively: beta-D-Glucose 6-phosphate + NAD+ <=> D-Glucono-1,5-lactone 6-phosphate + NADH + H+ (R10907, EC 1.1.1.363). Catalysed by glucose-6-phosphate 1-dehydrogenase: zwf.
2) D-Glucono-1,5-lactone 6-phosphate => 6-Phospho-D-gluconate. D-Glucono-1,5-lactone 6-phosphate + H2O <=> 6-Phospho-D-gluconate (R02035, EC 3.1.1.31). Catalysed by 6-phosphogluconolactonase: ykgB (LC705_00921).
3) 6-Phospho-D-gluconate => D-Ribulose 5-phosphate. 6-Phospho-D-gluconate + NADP+ <=> D-Ribulose 5-phosphate + CO2 + NADPH + H+ (R01528, EC 1.1.1.44). Catalysed by 6-phosphogluconate dehydrogenase: gnd (LC705_00265), gnd (LC705_01710). Alternatively: 6-Phospho-D-gluconate + NAD+ <=> D-Ribulose 5-phosphate + CO2 + NADH + H+ (R10221, EC 1.1.1.343). Catalysed by 6-phosphogluconate dehydrogenase: gnd.

Reaction sequence 2 (genes listed for only part of it):
1) beta-D-Glucose 6-phosphate => D-Glucono-1,5-lactone 6-phosphate. Reaction R02736 (zwf), as in step 1 of reaction sequence 1. Alternatively: Reaction R10907 (zwf), as in step 1 of reaction sequence 1.
2) D-Glucono-1,5-lactone 6-phosphate => 6-Phospho-D-gluconate. Reaction R02035 (ykgB), as in step 2 of reaction sequence 1.
3) 6-Phospho-D-gluconate => D-Ribulose 5-phosphate. Reaction R01528 (gnd), as in step 3 of reaction sequence 1. Alternatively: Reaction R10221 (gnd), as in step 3 of reaction sequence 1.
4) D-Ribulose 5-phosphate <=> D-Xylulose 5-phosphate (R01529, EC 5.1.3.1). Catalysed by ribulose-phosphate 3-epimerase: rpe (LC705_01646).
5) From the product of step 3: D-Ribulose 5-phosphate <=> D-Ribose 5-phosphate. D-Ribose 5-phosphate <=> D-Ribulose 5-phosphate (R01056, EC 5.3.1.6). Catalysed by ribose 5-phosphate isomerase A: rpiA (LC705_02695).
6) D-Ribose 5-phosphate + D-Xylulose 5-phosphate <=> Sedoheptulose 7-phosphate + D-Glyceraldehyde 3-phosphate. Reaction R01641. No gene is listed for this step.
7) Sedoheptulose 7-phosphate + D-Glyceraldehyde 3-phosphate <=> D-Erythrose 4-phosphate + D-Fructose 6-phosphate. Reaction R08575. No gene is listed for this step.
8) D-Erythrose 4-phosphate + D-Xylulose 5-phosphate <=> D-Fructose 6-phosphate + D-Glyceraldehyde 3-phosphate. Reaction R01067. No gene is listed for this step.
9) D-Fructose 6-phosphate <=> alpha-D-Glucose 6-phosphate. alpha-D-Glucose 6-phosphate <=> D-Fructose 6-phosphate (R13199, EC 5.3.1.9). Catalysed by glucose-6-phosphate isomerase: pgi (LC705_01162).
10) alpha-D-Glucose 6-phosphate <=> beta-D-Glucose 6-phosphate (R02739, EC 5.3.1.9). Catalysed by glucose-6-phosphate isomerase: pgi.

Reaction sequence 3 (genes listed for only part of it):
1) D-Ribulose 5-phosphate + Formaldehyde <=> D-arabino-Hex-3-ulose 6-phosphate. Reaction R05338. No gene is listed for this step.
2) D-arabino-Hex-3-ulose 6-phosphate <=> D-Fructose 6-phosphate. Reaction R05339. No gene is listed for this step.
3) D-Fructose 6-phosphate => D-Fructose 1,6-bisphosphate. ATP + D-Fructose 6-phosphate <=> ADP + D-Fructose 1,6-bisphosphate (R00756, EC 2.7.1.11). Catalysed by 6-phosphofructokinase 1: pfkA (LC705_01389).
4) D-Fructose 1,6-bisphosphate <=> D-Glyceraldehyde 3-phosphate. D-Fructose 1,6-bisphosphate <=> Glycerone phosphate + D-Glyceraldehyde 3-phosphate (R01068, EC 4.1.2.13). Catalysed by fructose-bisphosphate aldolase, class II: fbaA (LC705_00182), fbaA (LC705_00390), gatY (LC705_00403), sorG (LC705_00412), gatY (LC705_00449), fba (LC705_00517).

Further reactions:
2-Dehydro-3-deoxy-6-phospho-D-gluconate <=> D-Glyceraldehyde 3-phosphate + Pyruvate (R05605, EC 4.1.2.14). Catalysed by 2-dehydro-3-deoxyphosphogluconate aldolase / (4S)-4-hydroxy-2-oxoglutarate aldolase: eda (LC705_00044), kdgA (LC705_00469), kdgA (LC705_02693).
D-Ribose 5-phosphate <=> 5-Phospho-alpha-D-ribose 1-diphosphate. ATP + D-Ribose 5-phosphate <=> AMP + 5-Phospho-alpha-D-ribose 1-diphosphate (R01049, EC 2.7.6.1). Catalysed by ribose-phosphate pyrophosphokinase: prsA (LC705_02569), prs (LC705_02870).
2-Dehydro-3-deoxy-D-gluconate => 2-Dehydro-3-deoxy-6-phospho-D-gluconate. ATP + 2-Dehydro-3-deoxy-D-gluconate <=> ADP + 2-Dehydro-3-deoxy-6-phospho-D-gluconate (R01541, EC 2.7.1.45). Catalysed by 2-dehydro-3-deoxygluconokinase: kdgK (LC705_00045), kdfK (LC705_00052), kdgK (LC705_02694).
D-Xylulose 5-phosphate => D-Glyceraldehyde 3-phosphate. D-Xylulose 5-phosphate + Orthophosphate <=> Acetyl phosphate + D-Glyceraldehyde 3-phosphate + H2O (R01621, EC 4.1.2.9). Catalysed by xylulose-5-phosphate/fructose-6-phosphate phosphoketolase: xfp (LC705_00194).
D-Fructose 1,6-bisphosphate => D-Fructose 6-phosphate. D-Fructose 1,6-bisphosphate + H2O <=> D-Fructose 6-phosphate + Orthophosphate (R00762, EC 3.1.3.11). Catalysed by fructose-1,6-bisphosphatase III: fbp (LC705_02031).
alpha-D-Glucose 6-phosphate <=> beta-D-Fructose 6-phosphate (R02740, EC 5.3.1.9). Catalysed by glucose-6-phosphate isomerase: pgi.
D-Gluconic acid => 6-Phospho-D-gluconate. ATP + D-Gluconic acid <=> ADP + 6-Phospho-D-gluconate (R01737, EC 2.7.1.12). Catalysed by gluconokinase: gntK (LC705_00266).
D-Ribose <=> D-Ribose 5-phosphate. ATP + D-Ribose <=> ADP + D-Ribose 5-phosphate (R01051, EC 2.7.1.15). Catalysed by ribokinase: rbsK (LC705_00368).
alpha-D-Ribose 1-phosphate <=> D-Ribose 5-phosphate (R01057, EC 5.4.2.2, 5.4.2.7). Catalysed by phosphoglucomutase: pgm (LC705_00969); phosphopentomutase: deoB (LC705_00308), deoB (LC705_02350).
beta-D-Glucose <=> D-Glucono-1,5-lactone. beta-D-Glucose + NAD+ <=> D-Glucono-1,5-lactone + NADH + H+ (R01520, EC 1.1.1.47). Catalysed by glucose 1-dehydrogenase: gdh (LC705_02185).
beta-D-Glucose <=> D-Glucono-1,5-lactone. beta-D-Glucose + NADP+ <=> D-Glucono-1,5-lactone + NADPH + H+ (R01521, EC 1.1.1.47). Catalysed by glucose 1-dehydrogenase: gdh.
2-Deoxy-D-ribose 1-phosphate <=> 2-Deoxy-D-ribose 5-phosphate (R02749, EC 5.4.2.7). Catalysed by phosphopentomutase: deoB.
2-Deoxy-D-ribose 5-phosphate <=> D-Glyceraldehyde 3-phosphate. 2-Deoxy-D-ribose 5-phosphate <=> D-Glyceraldehyde 3-phosphate + Acetaldehyde (R01066, EC 4.1.2.4). Catalysed by deoxyribose-phosphate aldolase: deoC (LC705_00307).
Deoxyribose <=> 2-Deoxy-D-ribose 5-phosphate. 2-Deoxy-D-ribose 5-phosphate + ADP <=> Deoxyribose + ATP (R02750, EC 2.7.1.15). Catalysed by ribokinase: rbsK.

The pathway described above: Pentose phosphate pathway - Lacticaseibacillus rhamnosus Lc 705
KEGG pathway lrl00030
Class: Metabolism > Carbohydrate metabolism

The pentose phosphate pathway is a process of glucose turnover that produces NADPH as reducing equivalents and pentoses as essential parts of nucleotides. There are two different phases in the pathway. One is irreversible oxidative phase in which glucose-6P is converted to ribulose-5P by oxidative decarboxylation, and NADPH is generated. The other is reversible non-oxidative phase in which phosphorylated sugars are interconverted to generate xylulose-5P, ribulose-5P, and ribose-5P. Phosphoribosyl pyrophosphate (PRPP) formed from ribose-5P is an activated compound used in the biosynthesis of histidine and purine/pyrimidine nucleotides. This pathway map also shows the Entner-Doudoroff pathway where 6-P-gluconate is dehydrated and then cleaved into pyruvate and glyceraldehyde-3P.

Modules complete in this genome:
Glucuronate degradation, glucuronate => pyruvate + glyceraldehyde-3P (M00061)
PRPP biosynthesis, ribose-5P => PRPP (M00005)
Pentose phosphate pathway, oxidative phase, glucose-6P => ribulose-5P (M00006)
